Fluorobenzoate degradation in Methylobacterium populi (strain ATCC BAA-705 / NCIMB 13946 / BJ001)
Subsystem of Path2Models BMID000000140864, a genome-scale metabolic model of Methylobacterium populi (strain ATCC BAA-705 / NCIMB 13946 / BJ001). It holds 3 reactions and 3 genes.
The model assigns no subsystems; reactions are grouped by the KEGG pathway of their KEGG reaction, so a group may be only a fragment of its pathway. Arrows are two-way because the pipeline did not curate directions.

- H2O + 4-Fluoromuconolactone ⇌ 2 H(+) + maleylacetate + fluoride in the intracellular. 4-fluoromuconolactone lactonohydrolase (EC 3.1.1.45), encoded by MPOP_RS08785 [Mpop_1756]. KEGG R08121.
- H2O + 5-Fluoromuconolactone ⇌ 2 H(+) + maleylacetate + fluoride in the intracellular. 5-fluoromuconolactone lactonohydrolase (EC 3.1.1.45), encoded by MPOP_RS08785 [Mpop_1756]. KEGG R08120.
- H2O + 3,5-dibromo-4-oxidobenzonitrile(1-) ⇌ 3,5-Dibromo-4-hydroxybenzamide in the intracellular. 3,5-dibromo-4-hydroxybenzamide hydro-lyase (nitrile-forming) (EC 4.2.1.84), encoded by MPOP_RS29450 [Mpop_3786] or MPOP_RS18810 [Mpop_3787]. KEGG R07780.